Butirosin and neomycin biosynthesis in Brachyspira murdochii (strain ATCC 51284 / DSM 12563 / 56-150)
Subsystem of Path2Models BMID000000140436, a genome-scale metabolic model of Brachyspira murdochii (strain ATCC 51284 / DSM 12563 / 56-150). It holds 3 reactions and 3 genes.
The model assigns no subsystems; reactions are grouped by the KEGG pathway of their KEGG reaction, so a group may be only a fragment of its pathway. Arrows are two-way because the pipeline did not curate directions.

1. ATP:D-glucose 6-phosphotransferase, EC 2.7.1.1, 2.7.1.2
   H(+) + beta-D-glucose 6-phosphate(2-) + ADP ⇌ ATP + D-glucopyranose  (intracellular)
   Genes: Bmur_2714
   KEGG R00299

2. FMNH2:NADP+ oxidoreductase, EC 1.5.1.-, 1.5.1.29, 1.5.1.38, 1.5.1.39
   2 H(+) + flavin mononucleotide + NADPH ⇌ FMNH2 + NADP(+)  (intracellular)
   Genes: MetaCyc_GHIV_2415_MONOMER
   KEGG R05706

3. FMNH2:NAD+ oxidoreductase, EC 1.5.1.-, 1.5.1.29, 1.5.1.39, 1.5.1.41, 1.5.1.42
   2 H(+) + NADH(2-) + flavin mononucleotide ⇌ FMNH2 + NAD(+)  (intracellular)
   Genes: MetaCyc_GHIV_479_MONOMER
   KEGG R05705

Genes: Bmur_2714, MetaCyc_GHIV_2415_MONOMER, MetaCyc_GHIV_479_MONOMER